A KEGG organism pathway
Organism: Pseudomonas eucalypticola (Prokaryotes > Bacteria > other Gammaproteobacteria > Pseudomonas) (part 1 of 3)
Projected from a reference pathway through KEGG orthologs, so not all of it need apply to this organism.

[Reaction sequence 1]
1) 5-Phospho-alpha-D-ribose 1-diphosphate <=> 1-(5-Phospho-D-ribosyl)-ATP. 1-(5-Phospho-D-ribosyl)-ATP + Diphosphate <=> ATP + 5-Phospho-alpha-D-ribose 1-diphosphate (R01071, EC 2.4.2.17). Catalysed by ATP phosphoribosyltransferase: HWQ56_24175; ATP phosphoribosyltransferase regulatory subunit: HWQ56_02810.
2) 1-(5-Phospho-D-ribosyl)-ATP <=> Phosphoribosyl-AMP. 1-(5-Phospho-D-ribosyl)-ATP + H2O <=> Phosphoribosyl-AMP + Diphosphate (R04035, EC 3.6.1.31). Catalysed by phosphoribosyl-ATP pyrophosphohydrolase: HWQ56_02210.
3) Phosphoribosyl-AMP <=> 5-(5-Phospho-D-ribosylaminoformimino)-1-(5-phosphoribosyl)-imidazole-4-carboxamide. Phosphoribosyl-AMP + H2O <=> 5-(5-Phospho-D-ribosylaminoformimino)-1-(5-phosphoribosyl)-imidazole-4-carboxamide (R04037, EC 3.5.4.19). Catalysed by phosphoribosyl-AMP cyclohydrolase: hisI (HWQ56_02215).
4) 5-(5-Phospho-D-ribosylaminoformimino)-1-(5-phosphoribosyl)-imidazole-4-carboxamide <=> N-(5'-Phospho-D-1'-ribulosylformimino)-5-amino-1-(5''-phospho-D-ribosyl)-4-imidazolecarboxamide (R04640, EC 5.3.1.16). Catalysed by phosphoribosylformimino-5-aminoimidazole carboxamide ribotide isomerase: hisA (HWQ56_01940).
5) N-(5'-Phospho-D-1'-ribulosylformimino)-5-amino-1-(5''-phospho-D-ribosyl)-4-imidazolecarboxamide <=> D-erythro-1-(Imidazol-4-yl)glycerol 3-phosphate. N-(5'-Phospho-D-1'-ribulosylformimino)-5-amino-1-(5''-phospho-D-ribosyl)-4-imidazolecarboxamide + L-Glutamine <=> D-erythro-1-(Imidazol-4-yl)glycerol 3-phosphate + 1-(5'-Phosphoribosyl)-5-amino-4-imidazolecarboxamide + L-Glutamate (R04558, EC 4.3.2.10). Catalysed by imidazole glycerol-phosphate synthase subunit HisF: hisF (HWQ56_01945); imidazole glycerol-phosphate synthase subunit HisH: hisH (HWQ56_01930).
6) D-erythro-1-(Imidazol-4-yl)glycerol 3-phosphate <=> 3-(Imidazol-4-yl)-2-oxopropyl phosphate. D-erythro-1-(Imidazol-4-yl)glycerol 3-phosphate <=> 3-(Imidazol-4-yl)-2-oxopropyl phosphate + H2O (R03457, EC 4.2.1.19). Catalysed by imidazoleglycerol-phosphate dehydratase: hisB (HWQ56_01925).
7) 3-(Imidazol-4-yl)-2-oxopropyl phosphate <=> L-Histidinol phosphate. L-Histidinol phosphate + 2-Oxoglutarate <=> 3-(Imidazol-4-yl)-2-oxopropyl phosphate + L-Glutamate (R03243, EC 2.6.1.9). Catalysed by histidinol-phosphate aminotransferase: HWQ56_11630, HWQ56_21410, HWQ56_24165.
8) L-Histidinol phosphate <=> L-Histidinol. L-Histidinol phosphate + H2O <=> L-Histidinol + Orthophosphate (R03013, EC 3.1.3.15). Catalysed by histidinol-phosphatase: HWQ56_06570, HWQ56_27580.
9) L-Histidinol <=> L-Histidinal. L-Histidinol + NAD+ <=> L-Histidinal + NADH + H+ (R03012, EC 1.1.1.23). Catalysed by histidinol dehydrogenase: hisD (HWQ56_24170).
10) L-Histidinal <=> L-Histidine. L-Histidinal + H2O + NAD+ <=> L-Histidine + NADH + H+ (R01163, EC 1.1.1.23). Catalysed by histidinol dehydrogenase: hisD.

[Reaction sequence 2]
1) L-Glutamate <=> L-Glutamyl-tRNA(Glu). tRNA(Glu) + L-Glutamate + ATP <=> L-Glutamyl-tRNA(Glu) + Diphosphate + AMP (R05578, EC 6.1.1.17). Catalysed by glutamyl-tRNA synthetase: HWQ56_07525.
2) L-Glutamyl-tRNA(Glu) <=> (S)-4-Amino-5-oxopentanoate. L-Glutamyl-tRNA(Glu) + NADPH + H+ <=> (S)-4-Amino-5-oxopentanoate + tRNA(Glu) + NADP+ (R04109, EC 1.2.1.70). Catalysed by glutamyl-tRNA reductase: HWQ56_04535.
3) (S)-4-Amino-5-oxopentanoate <=> 5-Aminolevulinate. 5-Aminolevulinate <=> (S)-4-Amino-5-oxopentanoate (R02272, EC 5.4.3.8). Catalysed by glutamate-1-semialdehyde 2,1-aminomutase: hemL (HWQ56_25295).
4) 5-Aminolevulinate <=> Porphobilinogen. 2 5-Aminolevulinate <=> Porphobilinogen + 2 H2O (R00036, EC 4.2.1.24). Catalysed by porphobilinogen synthase: hemB (HWQ56_15355).
5) Porphobilinogen <=> Hydroxymethylbilane. 4 Porphobilinogen + H2O <=> Hydroxymethylbilane + 4 Ammonia (R00084, EC 2.5.1.61). Catalysed by hydroxymethylbilane synthase: hemC (HWQ56_01320).
6) Hydroxymethylbilane <=> Uroporphyrinogen III. Hydroxymethylbilane <=> Uroporphyrinogen III + H2O (R03165, EC 4.2.1.75). Catalysed by uroporphyrinogen-III synthase: HWQ56_01325.
7) Uroporphyrinogen III <=> Coproporphyrinogen III. Uroporphyrinogen III <=> Coproporphyrinogen III + 4 CO2 (R03197, EC 4.1.1.37). Catalysed by uroporphyrinogen decarboxylase: hemE (HWQ56_02370).
8) Coproporphyrinogen III <=> Protoporphyrinogen IX. Coproporphyrinogen III + Oxygen <=> Protoporphyrinogen IX + 2 CO2 + 2 H2O (R03220, EC 1.3.3.3). Catalysed by coproporphyrinogen III oxidase: hemF (HWQ56_00130). Alternatively: Coproporphyrinogen III + 2 S-Adenosyl-L-methionine <=> Protoporphyrinogen IX + 2 CO2 + 2 L-Methionine + 2 5'-Deoxyadenosine (R06895, EC 1.3.98.3). Catalysed by oxygen-independent coproporphyrinogen III oxidase: hemN (HWQ56_08030).
9) Protoporphyrinogen IX => Protoporphyrin. Protoporphyrinogen IX + 3 Acceptor <=> Protoporphyrin + 3 Reduced acceptor (R12605, EC 1.3.99.-). Catalysed by protoporphyrinogen IX oxidase: hemJ (HWQ56_26045).
10) Protoporphyrin <=> Heme. Protoporphyrin + Fe2+ <=> Heme + 2 H+ (R00310, EC 4.98.1.1). Catalysed by protoporphyrin/coproporphyrin ferrochelatase: hemH (HWQ56_04620).

[Reaction sequence 3]
1) GTP <=> 2,5-Diamino-6-(5-phospho-D-ribosylamino)pyrimidin-4(3H)-one. GTP + 4 H2O <=> Formate + 2,5-Diamino-6-(5-phospho-D-ribosylamino)pyrimidin-4(3H)-one + 2 Orthophosphate (R00425, EC 3.5.4.25). Catalysed by GTP cyclohydrolase II: ribA (HWQ56_25630); 3,4-dihydroxy 2-butanone 4-phosphate synthase / GTP cyclohydrolase II: HWQ56_04290, ribB (HWQ56_25660).
2) 2,5-Diamino-6-(5-phospho-D-ribosylamino)pyrimidin-4(3H)-one <=> 5-Amino-6-(5'-phosphoribosylamino)uracil. 2,5-Diamino-6-(5-phospho-D-ribosylamino)pyrimidin-4(3H)-one + H2O <=> 5-Amino-6-(5'-phosphoribosylamino)uracil + Ammonia (R03459, EC 3.5.4.26). Catalysed by diaminohydroxyphosphoribosylaminopyrimidine deaminase / 5-amino-6-(5-phosphoribosylamino)uracil reductase: ribD (HWQ56_25670).
3) 5-Amino-6-(5'-phosphoribosylamino)uracil <=> 5-Amino-6-(5'-phospho-D-ribitylamino)uracil. 5-Amino-6-(5'-phospho-D-ribitylamino)uracil + NADP+ <=> 5-Amino-6-(5'-phosphoribosylamino)uracil + NADPH + H+ (R03458, EC 1.1.1.193). Catalysed by diaminohydroxyphosphoribosylaminopyrimidine deaminase / 5-amino-6-(5-phosphoribosylamino)uracil reductase: ribD.
4) 5-Amino-6-(5'-phospho-D-ribitylamino)uracil <=> 5-Amino-6-(1-D-ribitylamino)uracil. 5-Amino-6-(5'-phospho-D-ribitylamino)uracil + H2O <=> 5-Amino-6-(1-D-ribitylamino)uracil + Orthophosphate (R07280, EC 3.1.3.104). Catalysed by FMN hydrolase / 5-amino-6-(5-phospho-D-ribitylamino)uracil phosphatase: HWQ56_01250.
5) New starting compound: D-Ribulose 5-phosphate <=> L-3,4-Dihydroxybutan-2-one 4-phosphate. D-Ribulose 5-phosphate <=> L-3,4-Dihydroxybutan-2-one 4-phosphate + Formate (R07281, EC 4.1.99.12). Catalysed by 3,4-dihydroxy 2-butanone 4-phosphate synthase / GTP cyclohydrolase II: HWQ56_04290, ribB.
6) 5-Amino-6-(1-D-ribitylamino)uracil + L-3,4-Dihydroxybutan-2-one 4-phosphate <=> 6,7-Dimethyl-8-(D-ribityl)lumazine. 5-Amino-6-(1-D-ribitylamino)uracil + L-3,4-Dihydroxybutan-2-one 4-phosphate <=> 6,7-Dimethyl-8-(D-ribityl)lumazine + 2 H2O + Orthophosphate (R04457, EC 2.5.1.78). Catalysed by 6,7-dimethyl-8-ribityllumazine synthase: HWQ56_07120, ribE (HWQ56_25655).
7) 6,7-Dimethyl-8-(D-ribityl)lumazine <=> Riboflavin. 2 6,7-Dimethyl-8-(D-ribityl)lumazine <=> Riboflavin + 5-Amino-6-(1-D-ribitylamino)uracil (R00066, EC 2.5.1.9). Catalysed by riboflavin synthase: HWQ56_25665.
8) Riboflavin <=> FMN. ATP + Riboflavin <=> ADP + FMN (R00549, EC 2.7.1.26). Catalysed by riboflavin kinase / FMN adenylyltransferase: ribF (HWQ56_24795).
9) FMN <=> FAD. ATP + FMN <=> Diphosphate + FAD (R00161, EC 2.7.7.2). Catalysed by riboflavin kinase / FMN adenylyltransferase: ribF.

[Reaction sequence 4]
1) Chorismate <=> 4-Hydroxybenzoate. 4-Hydroxybenzoate + Pyruvate <=> Chorismate (R01302, EC 4.1.3.40). Catalysed by chorismate lyase: HWQ56_28240.
2) 4-Hydroxybenzoate + all-trans-Polyprenyl diphosphate <=> 4-Hydroxy-3-polyprenylbenzoate. all-trans-Polyprenyl diphosphate + 4-Hydroxybenzoate <=> 4-Hydroxy-3-polyprenylbenzoate + Diphosphate (R05000, EC 2.5.1.39). Catalysed by 4-hydroxybenzoate polyprenyltransferase: ubiA (HWQ56_28245).
3) 4-Hydroxy-3-polyprenylbenzoate <=> 2-Polyprenylphenol. 2-Polyprenylphenol + CO2 <=> 4-Hydroxy-3-polyprenylbenzoate (R04985, EC 4.1.1.98). Catalysed by 4-hydroxy-3-polyprenylbenzoate decarboxylase: ubiD (HWQ56_01460); flavin prenyltransferase: HWQ56_25485.
4) 2-Polyprenylphenol <=> 2-Polyprenyl-6-hydroxyphenol. 2-Polyprenylphenol + NADPH + H+ + Oxygen <=> 2-Polyprenyl-6-hydroxyphenol + NADP+ + H2O (R08768, EC 1.14.13.240). Catalysed by 2-polyprenylphenol 6-hydroxylase: HWQ56_01540.
5) 2-Polyprenyl-6-hydroxyphenol <=> 2-Polyprenyl-6-methoxyphenol. 2-Polyprenyl-6-hydroxyphenol + S-Adenosyl-L-methionine <=> 2-Polyprenyl-6-methoxyphenol + S-Adenosyl-L-homocysteine (R08769, EC 2.1.1.222). Catalysed by 2-polyprenyl-6-hydroxyphenyl methylase / 3-demethylubiquinone-9 3-methyltransferase: ubiG (HWQ56_21450).
6) 2-Polyprenyl-6-methoxyphenol <=> 2-Methoxy-6-all-trans-polyprenyl-1,4-benzoquinol. 2-Polyprenyl-6-methoxyphenol + Oxygen <=> 2-Methoxy-6-all-trans-polyprenyl-1,4-benzoquinol + H2O (R12658, EC 1.14.13.-). Catalysed by 2-octaprenyl-6-methoxyphenol hydroxylase: ubiH (HWQ56_01535).
7) 2-Methoxy-6-all-trans-polyprenyl-1,4-benzoquinol <=> 5-Methoxy-2-methyl-3-(all-trans-polyprenyl)benzene-1,4-diol. S-Adenosyl-L-methionine + 2-Methoxy-6-all-trans-polyprenyl-1,4-benzoquinol <=> S-Adenosyl-L-homocysteine + 5-Methoxy-2-methyl-3-(all-trans-polyprenyl)benzene-1,4-diol (R09737, EC 2.1.1.201). Catalysed by demethylmenaquinone methyltransferase / 2-methoxy-6-polyprenyl-1,4-benzoquinol methylase: ubiE (HWQ56_02230).
8) 5-Methoxy-2-methyl-3-(all-trans-polyprenyl)benzene-1,4-diol <=> 3-Demethylubiquinol. 5-Methoxy-2-methyl-3-(all-trans-polyprenyl)benzene-1,4-diol + Reduced acceptor + Oxygen <=> 3-Demethylubiquinol + Acceptor + H2O (R12067, EC 1.14.99.60). Catalysed by 3-demethoxyubiquinol 3-hydroxylase: coq7 (HWQ56_26070).
9) 3-Demethylubiquinol <=> Ubiquinol. S-Adenosyl-L-methionine + 3-Demethylubiquinol <=> S-Adenosyl-L-homocysteine + Ubiquinol (R12657, EC 2.1.1.64). Catalysed by 2-polyprenyl-6-hydroxyphenyl methylase / 3-demethylubiquinone-9 3-methyltransferase: ubiG.

[Reaction sequence 5]
1) L-Glutamyl-tRNA(Glu) <=> (S)-4-Amino-5-oxopentanoate. Reaction R04109 (HWQ56_04535), as in step 2 of reaction sequence 2.
2) (S)-4-Amino-5-oxopentanoate <=> 5-Aminolevulinate. Reaction R02272 (hemL), as in step 3 of reaction sequence 2.
3) 5-Aminolevulinate <=> Porphobilinogen. Reaction R00036 (hemB), as in step 4 of reaction sequence 2.
4) Porphobilinogen <=> Hydroxymethylbilane. Reaction R00084 (hemC), as in step 5 of reaction sequence 2.
5) Hydroxymethylbilane <=> Uroporphyrinogen III. Reaction R03165 (HWQ56_01325), as in step 6 of reaction sequence 2.
6) Uroporphyrinogen III <=> Precorrin 2. 2 S-Adenosyl-L-methionine + Uroporphyrinogen III <=> 2 S-Adenosyl-L-homocysteine + Precorrin 2 (R03194, EC 2.1.1.107). Catalysed by uroporphyrin-III C-methyltransferase / precorrin-2 dehydrogenase / sirohydrochlorin ferrochelatase: cobA (HWQ56_09670); uroporphyrin-III C-methyltransferase: HWQ56_01330.
7) Precorrin 2 <=> Sirohydrochlorin. Precorrin 2 + NAD+ <=> Sirohydrochlorin + NADH + H+ (R03947, EC 1.3.1.76). Catalysed by uroporphyrin-III C-methyltransferase / precorrin-2 dehydrogenase / sirohydrochlorin ferrochelatase: cobA.
8) Sirohydrochlorin <=> Siroheme. Siroheme + 2 H+ <=> Fe2+ + Sirohydrochlorin (R02864, EC 4.99.1.4). Catalysed by uroporphyrin-III C-methyltransferase / precorrin-2 dehydrogenase / sirohydrochlorin ferrochelatase: cobA.

[Reaction sequence 6]
1) Phosphoenolpyruvate + D-Erythrose 4-phosphate <=> 2-Dehydro-3-deoxy-D-arabino-heptonate 7-phosphate. Phosphoenolpyruvate + D-Erythrose 4-phosphate + H2O <=> 2-Dehydro-3-deoxy-D-arabino-heptonate 7-phosphate + Orthophosphate (R01826, EC 2.5.1.54). Catalysed by 3-deoxy-7-phosphoheptulonate synthase: HWQ56_08850, HWQ56_17635, HWQ56_20985.
2) 2-Dehydro-3-deoxy-D-arabino-heptonate 7-phosphate <=> 3-Dehydroquinate. 2-Dehydro-3-deoxy-D-arabino-heptonate 7-phosphate <=> 3-Dehydroquinate + Orthophosphate (R03083, EC 4.2.3.4). Catalysed by 3-dehydroquinate synthase: aroB (HWQ56_02350).
3) 3-Dehydroquinate <=> 3-Dehydroshikimate. 3-Dehydroquinate <=> 3-Dehydroshikimate + H2O (R03084, EC 4.2.1.10). Catalysed by 3-dehydroquinate dehydratase I: aroD (HWQ56_14500); 3-dehydroquinate dehydratase II: HWQ56_14055, aroQ (HWQ56_16610), aroQ (HWQ56_25090).
4) 3-Dehydroshikimate <=> Shikimate. Shikimate + NADP+ <=> 3-Dehydroshikimate + NADPH + H+ (R02413, EC 1.1.1.25). Catalysed by shikimate dehydrogenase: aroE (HWQ56_00135), aroE (HWQ56_09365), HWQ56_19825.
5) Shikimate <=> Shikimate 3-phosphate. ATP + Shikimate <=> ADP + Shikimate 3-phosphate (R02412, EC 2.7.1.71). Catalysed by shikimate kinase: aroK (HWQ56_02345).
6) Shikimate 3-phosphate <=> 5-O-(1-Carboxyvinyl)-3-phosphoshikimate. Phosphoenolpyruvate + Shikimate 3-phosphate <=> Orthophosphate + 5-O-(1-Carboxyvinyl)-3-phosphoshikimate (R03460, EC 2.5.1.19). Catalysed by 3-phosphoshikimate 1-carboxyvinyltransferase: aroA (HWQ56_14785); cyclohexadieny/prephenate dehydrogenase / 3-phosphoshikimate 1-carboxyvinyltransferase: HWQ56_21405.
7) 5-O-(1-Carboxyvinyl)-3-phosphoshikimate <=> Chorismate. 5-O-(1-Carboxyvinyl)-3-phosphoshikimate <=> Chorismate + Orthophosphate (R01714, EC 4.2.3.5). Catalysed by chorismate synthase: aroC (HWQ56_21170).

[Reaction sequence 7]
1) Chorismate <=> Anthranilate. Chorismate + Ammonia <=> Anthranilate + Pyruvate + H2O (R00985, EC 4.1.3.27). Catalysed by anthranilate synthase component I: HWQ56_26105; anthranilate synthase component II: HWQ56_26100. Alternatively: Chorismate + L-Glutamine <=> Anthranilate + Pyruvate + L-Glutamate (R00986, EC 4.1.3.27). Catalysed by anthranilate synthase component I: HWQ56_26105; anthranilate synthase component II: HWQ56_26100.
2) Anthranilate <=> N-(5-Phospho-D-ribosyl)anthranilate. N-(5-Phospho-D-ribosyl)anthranilate + Diphosphate <=> Anthranilate + 5-Phospho-alpha-D-ribose 1-diphosphate (R01073, EC 2.4.2.18). Catalysed by anthranilate phosphoribosyltransferase: trpD (HWQ56_26095).
3) N-(5-Phospho-D-ribosyl)anthranilate <=> 1-(2-Carboxyphenylamino)-1-deoxy-D-ribulose 5-phosphate (R03509, EC 5.3.1.24). Catalysed by phosphoribosylanthranilate isomerase: HWQ56_07630.
4) 1-(2-Carboxyphenylamino)-1-deoxy-D-ribulose 5-phosphate <=> Indoleglycerol phosphate. 1-(2-Carboxyphenylamino)-1-deoxy-D-ribulose 5-phosphate <=> Indoleglycerol phosphate + CO2 + H2O (R03508, EC 4.1.1.48). Catalysed by indole-3-glycerol phosphate synthase: trpC (HWQ56_26090).
5) Indoleglycerol phosphate <=> L-Tryptophan. L-Serine + Indoleglycerol phosphate <=> L-Tryptophan + D-Glyceraldehyde 3-phosphate + H2O (R02722, EC 4.2.1.20). Catalysed by tryptophan synthase alpha chain: HWQ56_00175; tryptophan synthase beta chain: trpB (HWQ56_00180).

[Reaction sequence 8]
1) L-Aspartate <=> 4-Phospho-L-aspartate. ATP + L-Aspartate <=> ADP + 4-Phospho-L-aspartate (R00480, EC 2.7.2.4). Catalysed by aspartate kinase: HWQ56_07130.
2) 4-Phospho-L-aspartate <=> L-Aspartate 4-semialdehyde. L-Aspartate 4-semialdehyde + Orthophosphate + NADP+ <=> 4-Phospho-L-aspartate + NADPH + H+ (R02291, EC 1.2.1.11). Catalysed by aspartate-semialdehyde dehydrogenase: asd (HWQ56_07610).
3) L-Aspartate 4-semialdehyde <=> L-Homoserine. L-Homoserine + NAD+ <=> L-Aspartate 4-semialdehyde + NADH + H+ (R01773, EC 1.1.1.3). Catalysed by homoserine dehydrogenase: HWQ56_05990. Alternatively: L-Homoserine + NADP+ <=> L-Aspartate 4-semialdehyde + NADPH + H+ (R01775, EC 1.1.1.3). Catalysed by homoserine dehydrogenase: HWQ56_05990.
4) L-Homoserine <=> O-Phospho-L-homoserine. ATP + L-Homoserine <=> ADP + O-Phospho-L-homoserine (R01771, EC 2.7.1.39). Catalysed by homoserine kinase type II: HWQ56_00405.
5) O-Phospho-L-homoserine <=> L-Threonine. O-Phospho-L-homoserine + H2O <=> L-Threonine + Orthophosphate (R01466, EC 4.2.3.1). Catalysed by threonine synthase: HWQ56_05995.

[Reaction sequence 9]
1) 3-Methyl-2-oxobutanoic acid + Acetyl-CoA <=> alpha-Isopropylmalate. alpha-Isopropylmalate + CoA <=> Acetyl-CoA + 3-Methyl-2-oxobutanoic acid + H2O (R01213, EC 2.3.3.13). Catalysed by 2-isopropylmalate synthase: leuA (HWQ56_05710).
2) alpha-Isopropylmalate <=> (2R,3S)-3-Isopropylmalate. alpha-Isopropylmalate <=> 2-Isopropylmaleate + H2O (R03968, EC 4.2.1.33). Catalysed by 3-isopropylmalate/(R)-2-methylmalate dehydratase large subunit: leuC (HWQ56_07595); 3-isopropylmalate/(R)-2-methylmalate dehydratase small subunit: leuD (HWQ56_07600). Then: (2R,3S)-3-Isopropylmalate <=> 2-Isopropylmaleate + H2O (R04001, EC 4.2.1.33). Catalysed by 3-isopropylmalate/(R)-2-methylmalate dehydratase large subunit: leuC; 3-isopropylmalate/(R)-2-methylmalate dehydratase small subunit: leuD.
3) (2R,3S)-3-Isopropylmalate => 4-Methyl-2-oxopentanoate. (2R,3S)-3-Isopropylmalate + NAD+ <=> (2S)-2-Isopropyl-3-oxosuccinate + NADH + H+ (R04426, EC 1.1.1.85). Catalysed by 3-isopropylmalate dehydrogenase: leuB (HWQ56_07605). Then: 4-Methyl-2-oxopentanoate + CO2 <=> (2S)-2-Isopropyl-3-oxosuccinate (R01652). Non-enzymatic.

[Reaction sequence 10]
1) D-Glucose 1-phosphate <=> dTDP-glucose. dTTP + D-Glucose 1-phosphate <=> Diphosphate + dTDP-glucose (R02328, EC 2.7.7.24). Catalysed by glucose-1-phosphate thymidylyltransferase: rfbA (HWQ56_01725).
2) dTDP-glucose <=> dTDP-4-oxo-6-deoxy-D-glucose. dTDP-glucose <=> dTDP-4-oxo-6-deoxy-D-glucose + H2O (R06513, EC 4.2.1.46). Catalysed by dTDP-glucose 4,6-dehydratase: rfbB (HWQ56_01730).
3) dTDP-4-oxo-6-deoxy-D-glucose <=> dTDP-4-dehydro-beta-L-rhamnose (R06514, EC 5.1.3.13). Catalysed by dTDP-4-dehydrorhamnose 3,5-epimerase: rfbC (HWQ56_01720).
4) dTDP-4-dehydro-beta-L-rhamnose <=> dTDP-L-rhamnose. dTDP-L-rhamnose + NADP+ <=> dTDP-4-dehydro-beta-L-rhamnose + NADPH + H+ (R02777, EC 1.1.1.133). Catalysed by dTDP-4-dehydrorhamnose reductase: rfbD (HWQ56_01715), HWQ56_25730.

[Reaction sequence 11]
1) Chorismate <=> Prephenate (R01715, EC 5.4.99.5). Catalysed by chorismate mutase: HWQ56_02020; chorismate mutase / prephenate dehydratase: pheA (HWQ56_21415).
2) Prephenate <=> Phenylpyruvate. Prephenate <=> Phenylpyruvate + H2O + CO2 (R01373, EC 4.2.1.51, 4.2.1.91). Catalysed by cyclohexadienyl dehydratase: HWQ56_15240; chorismate mutase / prephenate dehydratase: pheA.
3) Phenylpyruvate <=> L-Phenylalanine. L-Phenylalanine + 2-Oxoglutarate <=> Phenylpyruvate + L-Glutamate (R00694, EC 2.6.1.1, 2.6.1.57, 2.6.1.9). Catalysed by aspartate aminotransferase: HWQ56_17110; aspartate aminotransferase: HWQ56_07025; histidinol-phosphate aminotransferase: HWQ56_11630, HWQ56_21410, HWQ56_24165; aromatic-amino-acid transaminase: HWQ56_19050, HWQ56_20455.

[Reaction sequence 12]
1) Chorismate <=> Prephenate. Reaction R01715 (HWQ56_02020, pheA), as in step 1 of reaction sequence 11.
2) Prephenate <=> L-Arogenate. Oxaloacetate + L-Arogenate <=> L-Aspartate + Prephenate (R01731, EC 2.6.1.57). Catalysed by aromatic-amino-acid transaminase: HWQ56_19050, HWQ56_20455.
3) L-Arogenate <=> L-Tyrosine. L-Arogenate + NAD+ <=> L-Tyrosine + CO2 + NADH + H+ (R00732, EC 1.3.1.43). Catalysed by cyclohexadieny/prephenate dehydrogenase / 3-phosphoshikimate 1-carboxyvinyltransferase: HWQ56_21405.

[Reaction sequence 13]
1) L-Serine <=> O-Acetyl-L-serine. L-Serine + Acetyl-CoA <=> O-Acetyl-L-serine + CoA (R00586, EC 2.3.1.30). Catalysed by serine O-acetyltransferase: cysE (HWQ56_05610), HWQ56_27845.
2) O-Acetyl-L-serine + Hydrogen sulfide <=> L-Cysteine. O-Acetyl-L-serine + Hydrogen sulfide <=> L-Cysteine + Acetate (R00897, EC 2.5.1.47). Catalysed by cysteine synthase: cysK (HWQ56_22920).

[Reaction sequence 14 (genes listed for only part of it)]
1) Pyruvate <=> (S)-2-Acetolactate. (S)-2-Acetolactate + CO2 <=> 2 Pyruvate (R00226, EC 2.2.1.6). Catalysed by acetolactate synthase I/II/III large subunit: HWQ56_04030, HWQ56_09800, HWQ56_14675, HWQ56_18650, HWQ56_23515, HWQ56_28395; acetolactate synthase I/III small subunit: ilvN (HWQ56_04035).
2) (S)-2-Acetolactate <=> 3-Hydroxy-3-methyl-2-oxobutanoic acid (R05071, EC 1.1.1.86). Catalysed by ketol-acid reductoisomerase: ilvC (HWQ56_04040).
3) 3-Hydroxy-3-methyl-2-oxobutanoic acid <=> (R)-2,3-Dihydroxy-3-methylbutanoate. (R)-2,3-Dihydroxy-3-methylbutanoate + NADP+ <=> 3-Hydroxy-3-methyl-2-oxobutanoic acid + NADPH + H+ (R04440, EC 1.1.1.86). Catalysed by ketol-acid reductoisomerase: ilvC.
Alternative to steps 2-3: (S)-2-Acetolactate => (R)-2,3-Dihydroxy-3-methylbutanoate. (R)-2,3-Dihydroxy-3-methylbutanoate + NADP+ <=> (S)-2-Acetolactate + NADPH + H+ (R04439, EC 1.1.1.86). Catalysed by ketol-acid reductoisomerase: ilvC.
4) (R)-2,3-Dihydroxy-3-methylbutanoate <=> 3-Methyl-2-oxobutanoic acid. Reaction R04441. No gene is listed for this step.
5) 3-Methyl-2-oxobutanoic acid <=> L-Valine. L-Valine + 2-Oxoglutarate <=> 3-Methyl-2-oxobutanoic acid + L-Glutamate (R01214, EC 2.6.1.42). Catalysed by branched-chain amino acid aminotransferase: HWQ56_15680.
6) New starting compound: 2-Oxobutanoate <=> (S)-2-Aceto-2-hydroxybutanoate. Pyruvate + 2-Oxobutanoate <=> (S)-2-Aceto-2-hydroxybutanoate + CO2 (R08648, EC 2.2.1.6). Catalysed by acetolactate synthase I/II/III large subunit: HWQ56_04030, HWQ56_09800, HWQ56_14675, HWQ56_18650, HWQ56_23515, HWQ56_28395; acetolactate synthase I/III small subunit: ilvN.
7) (S)-2-Aceto-2-hydroxybutanoate <=> (R)-3-Hydroxy-3-methyl-2-oxopentanoate (R05069, EC 1.1.1.86). Catalysed by ketol-acid reductoisomerase: ilvC.
8) (R)-3-Hydroxy-3-methyl-2-oxopentanoate <=> (R)-2,3-Dihydroxy-3-methylpentanoate. (R)-2,3-Dihydroxy-3-methylpentanoate + NADP+ <=> (R)-3-Hydroxy-3-methyl-2-oxopentanoate + NADPH + H+ (R05068, EC 1.1.1.86). Catalysed by ketol-acid reductoisomerase: ilvC.
9) (R)-2,3-Dihydroxy-3-methylpentanoate <=> (S)-3-Methyl-2-oxopentanoic acid. Reaction R05070. No gene is listed for this step.
10) (S)-3-Methyl-2-oxopentanoic acid <=> L-Isoleucine. L-Isoleucine + 2-Oxoglutarate <=> (S)-3-Methyl-2-oxopentanoic acid + L-Glutamate (R02199, EC 2.6.1.42). Catalysed by branched-chain amino acid aminotransferase: HWQ56_15680.

[Reaction sequence 15 (genes listed for only part of it)]
1) D-Glyceraldehyde 3-phosphate + Pyruvate <=> 1-Deoxy-D-xylulose 5-phosphate. Pyruvate + D-Glyceraldehyde 3-phosphate <=> 1-Deoxy-D-xylulose 5-phosphate + CO2 (R05636, EC 2.2.1.7). Catalysed by 1-deoxy-D-xylulose-5-phosphate synthase: dxs (HWQ56_25615).
2) 1-Deoxy-D-xylulose 5-phosphate <=> 2-C-Methyl-D-erythritol 4-phosphate. 2-C-Methyl-D-erythritol 4-phosphate + NADP+ <=> 1-Deoxy-D-xylulose 5-phosphate + NADPH + H+ (R05688, EC 1.1.1.267). Catalysed by 1-deoxy-D-xylulose-5-phosphate reductoisomerase: HWQ56_22110.
3) 2-C-Methyl-D-erythritol 4-phosphate <=> 4-(Cytidine 5'-diphospho)-2-C-methyl-D-erythritol. 2-C-Methyl-D-erythritol 4-phosphate + CTP <=> 4-(Cytidine 5'-diphospho)-2-C-methyl-D-erythritol + Diphosphate (R05633, EC 2.7.7.60). Catalysed by 2-C-methyl-D-erythritol 4-phosphate cytidylyltransferase: ispD (HWQ56_22030).
4) 4-(Cytidine 5'-diphospho)-2-C-methyl-D-erythritol <=> 2-Phospho-4-(cytidine 5'-diphospho)-2-C-methyl-D-erythritol. 4-(Cytidine 5'-diphospho)-2-C-methyl-D-erythritol + ATP <=> 2-Phospho-4-(cytidine 5'-diphospho)-2-C-methyl-D-erythritol + ADP (R05634, EC 2.7.1.148). Catalysed by 4-diphosphocytidyl-2-C-methyl-D-erythritol kinase: ispE (HWQ56_04520).
5) 2-Phospho-4-(cytidine 5'-diphospho)-2-C-methyl-D-erythritol <=> 2-C-Methyl-D-erythritol 2,4-cyclodiphosphate. 2-Phospho-4-(cytidine 5'-diphospho)-2-C-methyl-D-erythritol <=> 2-C-Methyl-D-erythritol 2,4-cyclodiphosphate + CMP (R05637, EC 4.6.1.12). Catalysed by 2-C-methyl-D-erythritol 2,4-cyclodiphosphate synthase: ispF (HWQ56_22010).
6) 2-C-Methyl-D-erythritol 2,4-cyclodiphosphate <=> 1-Hydroxy-2-methyl-2-butenyl 4-diphosphate. 2-C-Methyl-D-erythritol 2,4-cyclodiphosphate + 2 Reduced ferredoxin <=> 1-Hydroxy-2-methyl-2-butenyl 4-diphosphate + H2O + 2 Oxidized ferredoxin (R08689, EC 1.17.7.1). Catalysed by (E)-4-hydroxy-3-methylbut-2-enyl-diphosphate synthase: ispG (HWQ56_05675). Alternatively: 1-Hydroxy-2-methyl-2-butenyl 4-diphosphate + H2O + Oxidized flavodoxin <=> 2-C-Methyl-D-erythritol 2,4-cyclodiphosphate + Reduced flavodoxin (R10859, EC 1.17.7.3). Catalysed by (E)-4-hydroxy-3-methylbut-2-enyl-diphosphate synthase: ispG.
7) 1-Hydroxy-2-methyl-2-butenyl 4-diphosphate <=> Isopentenyl diphosphate. 1-Hydroxy-2-methyl-2-butenyl 4-diphosphate + 2 Reduced ferredoxin + 2 H+ <=> Isopentenyl diphosphate + 2 Oxidized ferredoxin + H2O (R05884, EC 1.17.7.4). Catalysed by 4-hydroxy-3-methylbut-2-en-1-yl diphosphate reductase: ispH (HWQ56_24775).
8) Isopentenyl diphosphate <=> Dimethylallyl diphosphate. Reaction R01123. No gene is listed for this step.

[Reaction sequence 16 (genes listed for only part of it)]
1) L-Aspartate <=> 4-Phospho-L-aspartate. Reaction R00480 (HWQ56_07130), as in step 1 of reaction sequence 8.
2) 4-Phospho-L-aspartate <=> L-Aspartate 4-semialdehyde. Reaction R02291 (asd), as in step 2 of reaction sequence 8.
3) L-Aspartate 4-semialdehyde <=> (2S,4S)-4-Hydroxy-2,3,4,5-tetrahydrodipicolinate. L-Aspartate 4-semialdehyde + Pyruvate <=> (2S,4S)-4-Hydroxy-2,3,4,5-tetrahydrodipicolinate + H2O (R10147, EC 4.3.3.7). Catalysed by 4-hydroxy-tetrahydrodipicolinate synthase: HWQ56_12065, HWQ56_12420, HWQ56_23105.
4) (2S,4S)-4-Hydroxy-2,3,4,5-tetrahydrodipicolinate <=> 2,3,4,5-Tetrahydrodipicolinate. 2,3,4,5-Tetrahydrodipicolinate + NAD+ + H2O <=> (2S,4S)-4-Hydroxy-2,3,4,5-tetrahydrodipicolinate + NADH + H+ (R04198, EC 1.17.1.8). Catalysed by 4-hydroxy-tetrahydrodipicolinate reductase: dapB (HWQ56_03780). Alternatively: 2,3,4,5-Tetrahydrodipicolinate + NADP+ + H2O <=> (2S,4S)-4-Hydroxy-2,3,4,5-tetrahydrodipicolinate + NADPH + H+ (R04199, EC 1.17.1.8). Catalysed by 4-hydroxy-tetrahydrodipicolinate reductase: dapB.
5) 2,3,4,5-Tetrahydrodipicolinate <=> LL-2,6-Diaminoheptanedioate. Reaction R07613. No gene is listed for this step.
6) LL-2,6-Diaminoheptanedioate <=> meso-2,6-Diaminoheptanedioate (R02735, EC 5.1.1.7). Catalysed by diaminopimelate epimerase: dapF (HWQ56_01265), HWQ56_22745.
7) meso-2,6-Diaminoheptanedioate <=> L-Lysine. meso-2,6-Diaminoheptanedioate <=> L-Lysine + CO2 (R00451, EC 4.1.1.20). Catalysed by diaminopimelate decarboxylase: lysA (HWQ56_01270), lysA (HWQ56_20060).

[Reaction sequence 17 (genes listed for only part of it)]
1) Acetyl-CoA + Oxaloacetate <=> Citrate. Citrate + CoA <=> Acetyl-CoA + H2O + Oxaloacetate (R00351, EC 2.3.3.1, 2.3.3.5). Catalysed by citrate synthase: gltA (HWQ56_08670); 2-methylcitrate synthase: prpC (HWQ56_12705).
2) Citrate <=> cis-Aconitate. Citrate <=> cis-Aconitate + H2O (R01325, EC 4.2.1.3). Catalysed by aconitate hydratase 2 / 2-methylisocitrate dehydratase: acnB (HWQ56_08145); aconitate hydratase A / 2-methylisocitrate dehydratase: acnA (HWQ56_08090).
3) cis-Aconitate <=> Isocitrate. Isocitrate <=> cis-Aconitate + H2O (R01900, EC 4.2.1.3). Catalysed by aconitate hydratase 2 / 2-methylisocitrate dehydratase: acnB; aconitate hydratase A / 2-methylisocitrate dehydratase: acnA.
4) Isocitrate <=> Glyoxylate. Isocitrate <=> Succinate + Glyoxylate (R00479, EC 4.1.3.1). Catalysed by isocitrate/methylisocitrate lyase: aceA (HWQ56_09565).
5) Acetyl-CoA + Glyoxylate <=> (S)-Malate. (S)-Malate + CoA <=> Acetyl-CoA + H2O + Glyoxylate (R00472, EC 2.3.3.9). Catalysed by malate synthase: HWQ56_26490.
6) (S)-Malate <=> Oxaloacetate. Reaction R00342. No gene is listed for this step.

[Reaction sequence 18 (genes listed for only part of it)]
1) D-Glucose 1-phosphate <=> ADP-glucose. Reaction R00948. No gene is listed for this step.
2) ADP-glucose <=> Amylose. ADP-glucose + Amylose <=> ADP + Amylose (R02421, EC 2.4.1.21). Catalysed by starch synthase: glgA (HWQ56_18050).
3) Amylose <=> Starch (R02110, EC 2.4.1.18). Catalysed by 1,4-alpha-glucan branching enzyme: glgB (HWQ56_17475).
4) Starch <=> Maltodextrin. Starch + n H2O <=> (n+1) Maltodextrin (R11261, EC 3.2.1.68). Catalysed by isoamylase: glgX (HWQ56_18075).
5) Maltodextrin <=> 1-alpha-D-[(1->4)-alpha-D-Glucosyl](n-1)-alpha-D-glucopyranoside (R01824, EC 5.4.99.15). Catalysed by (1->4)-alpha-D-glucan 1-alpha-D-glucosylmutase: HWQ56_18065.
6) 1-alpha-D-[(1->4)-alpha-D-Glucosyl](n-1)-alpha-D-glucopyranoside <=> alpha,alpha-Trehalose. 1-alpha-D-[(1->4)-alpha-D-Glucosyl](n-1)-alpha-D-glucopyranoside + H2O <=> alpha,alpha-Trehalose + Maltodextrin (R11256, EC 3.2.1.141). Catalysed by maltooligosyltrehalose trehalohydrolase: treZ (HWQ56_18055).

The pathway described above: Biosynthesis of secondary metabolites - Pseudomonas eucalypticola
KEGG pathway pez01110
Class: Pathway map
